One subsystem of 445971.6 (emmamglass/ProbioticsAndWomensHealth), a genome-scale metabolic model of Anaerofustis stercorihominis DSM 17244: 3 reactions and 3 genes.
The model file names no subsystems; reactions are grouped by the subsystem or pathway that their identifiers have in BiGG, VMH, KEGG or MetaCyc, so a group may be only a fragment of its pathway.
Identifiers like prj:NCTC6933_03276 are KEGG genes, often of other species, which seem to stand in for this genome's matching genes.

1. D-Threo-2,4-Diaminopentanoate:Nadp+ Oxidoreductase(Deaminating), EC 1.4.1.12
   2,4-Diaminopentanoate + H2O + NADP <-> 2-Amino-4-oxopentanoate + NADPH + NH3 + H+  (cytosol)
   Genes: prj:NCTC6933_03276

2. D-threo-2,4-diaminopentanoate:NAD+ oxidoreductase (deaminating), EC 1.4.1.12
   H2O + NAD + 2,4-Diaminopentanoate <-> NADH + NH3 + H+ + 2-Amino-4-oxopentanoate  (cytosol)
   Genes: prj:NCTC6933_03276

3. Ornithine Racemase, EC 5.1.1.10, 5.1.1.12, 5.1.1.9
   Ornithine <-> D-Ornithine  (cytosol)
   Genes: carg:RSJ17_08705 or cazo:G3A45_03815

Subsystem: D-Arginine and D-ornithine metabolism